# Biosynthesis of secondary metabolites - Methanosarcina siciliae C2J (part 2 of 2)
KEGG pathway msj01110
Organism: Methanosarcina siciliae C2J (Prokaryotes > Archaea > Methanobacteriota > Methanosarcina)
Derived from the reference map by orthology, which does not show that the pathway is active here.

[Further reactions]
Acetate <=> Acetyl-CoA. ATP + Acetate + CoA <=> AMP + Diphosphate + Acetyl-CoA (R00235, EC 6.2.1.1). Catalysed by acetyl-CoA synthetase: MSSAC_2724.
L-Aspartate <=> Oxaloacetate. L-Aspartate + 2-Oxoglutarate <=> Oxaloacetate + L-Glutamate (R00355, EC 2.6.1.1). Catalysed by aspartate aminotransferase: MSSAC_1391, MSSAC_2173.
Glycerone phosphate <=> sn-Glycerol 1-phosphate. sn-Glycerol 1-phosphate + NAD+ <=> Glycerone phosphate + NADH + H+ (R05679, EC 1.1.1.261). Catalysed by glycerol-1-phosphate dehydrogenase [NAD(P)+]: MSSAC_3516.
sn-Glycerol 1-phosphate <=> 3-(O-Geranylgeranyl)-sn-glycerol 1-phosphate. Geranylgeranyl diphosphate + sn-Glycerol 1-phosphate <=> Diphosphate + 3-(O-Geranylgeranyl)-sn-glycerol 1-phosphate (R04158, EC 2.5.1.41). Catalysed by phosphoglycerol geranylgeranyltransferase: MSSAC_3705.
3-(O-Geranylgeranyl)-sn-glycerol 1-phosphate <=> 2,3-Bis-(O-geranylgeranyl)-sn-glycerol 1-phosphate. Geranylgeranyl diphosphate + 3-(O-Geranylgeranyl)-sn-glycerol 1-phosphate <=> Diphosphate + 2,3-Bis-(O-geranylgeranyl)-sn-glycerol 1-phosphate (R04520, EC 2.5.1.42). Catalysed by geranylgeranylglycerol-phosphate geranylgeranyltransferase: MSSAC_0883.
2,3-Bis-(O-geranylgeranyl)-sn-glycerol 1-phosphate <=> CDP-2,3-bis-(O-geranylgeranyl)-sn-glycerol. CTP + 2,3-Bis-(O-geranylgeranyl)-sn-glycerol 1-phosphate <=> Diphosphate + CDP-2,3-bis-(O-geranylgeranyl)-sn-glycerol (R08966, EC 2.7.7.67). Catalysed by CDP-2,3-bis-(O-geranylgeranyl)-sn-glycerol synthase: MSSAC_1616.
CDP-2,3-bis-(O-geranylgeranyl)-sn-glycerol <=> 2,3-Bis-(O-geranylgeranyl)-sn-glycero-1-phospho-L-serine. CDP-2,3-bis-(O-geranylgeranyl)-sn-glycerol + L-Serine <=> CMP + 2,3-Bis-(O-geranylgeranyl)-sn-glycero-1-phospho-L-serine (R10255, EC 2.7.8.38). Catalysed by archaetidylserine synthase: MSSAC_0094.
2,3-Bis-(O-geranylgeranyl)-sn-glycerol 1-phosphate <=> 2,3-Bis-(O-phytanyl)-sn-glycerol 1-phosphate. 2,3-Bis-(O-phytanyl)-sn-glycerol 1-phosphate + 8 NAD+ <=> 2,3-Bis-(O-geranylgeranyl)-sn-glycerol 1-phosphate + 8 NADH + 8 H+ (R10325, EC 1.3.1.101). Catalysed by digeranylgeranylglycerophospholipid reductase: MSSAC_1463, MSSAC_2883, MSSAC_4107.
2,3-Bis-(O-geranylgeranyl)-sn-glycerol 1-phosphate <=> 2,3-Bis-(O-phytanyl)-sn-glycerol 1-phosphate. 2,3-Bis-(O-phytanyl)-sn-glycerol 1-phosphate + 8 NADP+ <=> 2,3-Bis-(O-geranylgeranyl)-sn-glycerol 1-phosphate + 8 NADPH + 8 H+ (R10326, EC 1.3.1.101). Catalysed by digeranylgeranylglycerophospholipid reductase: MSSAC_1463, MSSAC_2883, MSSAC_4107.
2,3-Bis-(O-geranylgeranyl)-sn-glycerol 1-phosphate <=> 2,3-Bis-(O-phytanyl)-sn-glycerol 1-phosphate. 2,3-Bis-(O-phytanyl)-sn-glycerol 1-phosphate + Acceptor <=> 2,3-Bis-(O-geranylgeranyl)-sn-glycerol 1-phosphate + Reduced acceptor (R10331, EC 1.3.7.11). Catalysed by digeranylgeranylglycerophospholipid reductase: MSSAC_1463, MSSAC_2883, MSSAC_4107.
Glycerone phosphate <=> sn-Glycerol 1-phosphate. sn-Glycerol 1-phosphate + NADP+ <=> Glycerone phosphate + NADPH + H+ (R05680, EC 1.1.1.261). Catalysed by glycerol-1-phosphate dehydrogenase [NAD(P)+]: MSSAC_3516.
Pyruvate <=> Phosphoenolpyruvate. ATP + Pyruvate + H2O <=> AMP + Phosphoenolpyruvate + Orthophosphate (R00199, EC 2.7.9.2). Catalysed by pyruvate, water dikinase: MSSAC_1782, MSSAC_2352.
Pyruvate <=> Phosphoenolpyruvate. ATP + Pyruvate <=> ADP + Phosphoenolpyruvate (R00200, EC 2.7.1.40). Catalysed by pyruvate kinase: MSSAC_3627.
Pyruvate <=> Acetyl-CoA. 2 Reduced ferredoxin + Acetyl-CoA + CO2 + 2 H+ <=> 2 Oxidized ferredoxin + Pyruvate + CoA (R01196, EC 1.2.7.1, 1.2.7.11). Catalysed by pyruvate ferredoxin oxidoreductase alpha subunit: MSSAC_4352; pyruvate ferredoxin oxidoreductase beta subunit: MSSAC_2482, MSSAC_4351; pyruvate ferredoxin oxidoreductase delta subunit: MSSAC_4353; pyruvate ferredoxin oxidoreductase gamma subunit: MSSAC_4354; 2-oxoglutarate/2-oxoacid ferredoxin oxidoreductase subunit alpha: MSSAC_1786, MSSAC_2966; 2-oxoglutarate/2-oxoacid ferredoxin oxidoreductase subunit beta: MSSAC_1785, MSSAC_2965.
4-Coumarate <=> 4-Hydroxystyrene. 4-Coumarate <=> 4-Hydroxystyrene + CO2 (R02952, EC 4.1.1.102). Catalysed by flavin prenyltransferase: MSSAC_0657.
Sinapyl alcohol <=> Syringyl lignin (R03919, EC 1.11.1.21). Catalysed by catalase-peroxidase: MSSAC_0979.
L-Tyrosine <=> 3-(4-Hydroxyphenyl)pyruvate. L-Tyrosine + 2-Oxoglutarate <=> 3-(4-Hydroxyphenyl)pyruvate + L-Glutamate (R00734, EC 2.6.1.1, 2.6.1.9). Catalysed by aspartate aminotransferase: MSSAC_1391, MSSAC_2173; histidinol-phosphate aminotransferase: MSSAC_0096.
L-Tyrosine <=> Tyramine. L-Tyrosine <=> Tyramine + CO2 (R00736, EC 4.1.1.25). Catalysed by tyrosine decarboxylase / aspartate 1-decarboxylase: MSSAC_4399.
Coniferyl alcohol <=> Guaiacyl lignin (R02596, EC 1.11.1.21). Catalysed by catalase-peroxidase: MSSAC_0979.
4-Coumaryl alcohol <=> p-Hydroxyphenyl lignin (R04007, EC 1.11.1.21). Catalysed by catalase-peroxidase: MSSAC_0979.
Geranylgeranyl diphosphate <=> all-trans-Pentaprenyl diphosphate. Geranylgeranyl diphosphate + Isopentenyl diphosphate <=> all-trans-Pentaprenyl diphosphate + Diphosphate (R07475, EC 2.5.1.81). Catalysed by geranylfarnesyl diphosphate synthase: MSSAC_3923.
Menaquinone <=> Menaquinol. Menaquinone + H+ + NADH <=> Menaquinol + NAD+ (R02964, EC 1.6.5.2). Catalysed by NAD(P)H dehydrogenase (quinone): MSSAC_0129, MSSAC_0314; NAD(P)H dehydrogenase (quinone): MSSAC_3334.
Phylloquinol <=> Phylloquinone. Phylloquinone + NADH + H+ <=> Phylloquinol + NAD+ (R03816, EC 1.6.5.2). Catalysed by NAD(P)H dehydrogenase (quinone): MSSAC_0129, MSSAC_0314; NAD(P)H dehydrogenase (quinone): MSSAC_3334.
(S)-2-Acetolactate <=> (R)-Acetoin. (S)-2-Acetolactate <=> (R)-Acetoin + CO2 (R02948, EC 4.1.1.5). Catalysed by acetolactate decarboxylase: MSSAC_3553.
2-Oxoglutarate <=> (R)-2-Hydroxybutane-1,2,4-tricarboxylate. Acetyl-CoA + H2O + 2-Oxoglutarate <=> (R)-2-Hydroxybutane-1,2,4-tricarboxylate + CoA (R00271, EC 2.3.3.14). Catalysed by methanogen homocitrate synthase: MSSAC_2553.
(R)-2-Hydroxybutane-1,2,4-tricarboxylate <=> (Z)-But-1-ene-1,2,4-tricarboxylate. (R)-2-Hydroxybutane-1,2,4-tricarboxylate <=> (Z)-But-1-ene-1,2,4-tricarboxylate + H2O (R03444, EC 4.2.1.114). Catalysed by methanogen homoaconitase large subunit: MSSAC_2956; methanogen homoaconitase small subunit: MSSAC_3368, MSSAC_3559.
2-Oxoglutarate <=> Succinyl-CoA. 2 Reduced ferredoxin + Succinyl-CoA + CO2 + 2 H+ <=> 2 Oxidized ferredoxin + 2-Oxoglutarate + CoA (R01197, EC 1.2.7.11, 1.2.7.3). Catalysed by 2-oxoglutarate/2-oxoacid ferredoxin oxidoreductase subunit alpha: MSSAC_1786, MSSAC_2966; 2-oxoglutarate/2-oxoacid ferredoxin oxidoreductase subunit beta: MSSAC_1785, MSSAC_2965.
L-Glutamate <=> 2-Oxoglutarate. 2 L-Glutamate + NADP+ <=> L-Glutamine + 2-Oxoglutarate + NADPH + H+ (R00114, EC 1.4.1.13). Catalysed by glutamate synthase (NADPH) small chain: MSSAC_3578.
L-Glutamate <=> L-Glutamyl 5-phosphate. ATP + L-Glutamate <=> ADP + L-Glutamyl 5-phosphate (R00239, EC 2.7.2.11). Catalysed by glutamate 5-kinase: MSSAC_2285, MSSAC_3958.
L-Glutamate <=> N-Acetyl-L-glutamate. Acetyl-CoA + L-Glutamate <=> CoA + N-Acetyl-L-glutamate (R00259, EC 2.3.1.1). Catalysed by amino-acid N-acetyltransferase: MSSAC_0225, MSSAC_4033; glutamate N-acetyltransferase / amino-acid N-acetyltransferase: MSSAC_3158.
N-Acetyl-L-glutamate <=> N-Acetyl-L-glutamate 5-phosphate. ATP + N-Acetyl-L-glutamate <=> ADP + N-Acetyl-L-glutamate 5-phosphate (R02649, EC 2.7.2.8). Catalysed by acetylglutamate kinase: MSSAC_4284.
Uroporphyrinogen I <=> Coproporphyrinogen I. Uroporphyrinogen I <=> Coproporphyrinogen I + 4 CO2 (R04972, EC 4.1.1.37). Catalysed by uroporphyrinogen decarboxylase: MSSAC_0779.
Protoporphyrin <=> Magnesium protoporphyrin. ATP + Protoporphyrin + Magnesium cation + H2O <=> ADP + Orthophosphate + Magnesium protoporphyrin + 2 H+ (R03877, EC 6.6.1.1). Catalysed by magnesium chelatase subunit D: MSSAC_0809.
3-Phospho-D-glycerate <=> 3-Phospho-D-glyceroyl phosphate. ATP + 3-Phospho-D-glycerate <=> ADP + 3-Phospho-D-glyceroyl phosphate (R01512, EC 2.7.2.3). Catalysed by phosphoglycerate kinase: MSSAC_1783, MSSAC_3178.
3-Phospho-D-glycerate <=> 3-Phosphonooxypyruvate. 3-Phospho-D-glycerate + NAD+ <=> 3-Phosphonooxypyruvate + NADH + H+ (R01513, EC 1.1.1.95). Catalysed by D-3-phosphoglycerate dehydrogenase / 2-oxoglutarate reductase: MSSAC_0523.
L-Serine <=> O-Phospho-L-serine. O-Phospho-L-serine + H2O <=> L-Serine + Orthophosphate (R00582, EC 3.1.3.3). Catalysed by phosphoserine phosphatase: MSSAC_4110.
O-Phospho-L-serine <=> 3-Phosphonooxypyruvate. O-Phospho-L-serine + 2-Oxoglutarate <=> 3-Phosphonooxypyruvate + L-Glutamate (R04173, EC 2.6.1.52). Catalysed by phosphoserine aminotransferase: MSSAC_2516.
2-(2'-Methylthio)ethylmalic acid <=> 3-(2'-Methylthio)ethylmalic acid (R08620, EC 4.2.1.170). Catalysed by 3-isopropylmalate/(R)-2-methylmalate dehydratase large subunit: MSSAC_1396.
2-Oxo-5-methylthiopentanoic acid <=> Homomethionine. 2-Oxo-5-methylthiopentanoic acid + L-Amino acid <=> Homomethionine + 2-Oxo acid (R08622, EC 2.6.1.-). Catalysed by branched-chain amino acid aminotransferase: MSSAC_4042.
L-Homocysteine <=> L-Methionine. 5-Methyltetrahydropteroyltri-L-glutamate + L-Homocysteine <=> Tetrahydropteroyltri-L-glutamate + L-Methionine (R04405, EC 2.1.1.14). Catalysed by 5-methyltetrahydropteroyltriglutamate--homocysteine methyltransferase: MSSAC_3137, MSSAC_4365, MSSAC_4366.
2-Phospho-D-glycerate <=> Phosphoenolpyruvate. 2-Phospho-D-glycerate <=> Phosphoenolpyruvate + H2O (R00658, EC 4.2.1.11). Catalysed by enolase 1/2/3: MSSAC_1354.
2-Phospho-D-glycerate <=> 3-Phospho-D-glycerate (R01518, EC 5.4.2.11, 5.4.2.12). Catalysed by 2,3-bisphosphoglycerate-dependent phosphoglycerate mutase: MSSAC_2487; 2,3-bisphosphoglycerate-independent phosphoglycerate mutase: MSSAC_1788, MSSAC_3741; 2,3-bisphosphoglycerate-independent phosphoglycerate mutase: MSSAC_0110.
Ammonia <=> L-Glutamine. L-Glutamine + H2O <=> L-Glutamate + Ammonia (R00256, EC 3.5.1.2, 6.3.5.5). Catalysed by carbamoyl-phosphate synthase large subunit: MSSAC_1865; carbamoyl-phosphate synthase small subunit: MSSAC_1864; phosphoribosylformylglycinamidine synthase subunit PurQ / glutaminase: MSSAC_2204.
L-Proline <=> (S)-1-Pyrroline-5-carboxylate. L-Proline + NAD+ <=> (S)-1-Pyrroline-5-carboxylate + NADH + H+ (R01248, EC 1.5.1.2). Catalysed by pyrroline-5-carboxylate reductase: MSSAC_3957.
L-Proline <=> (S)-1-Pyrroline-5-carboxylate. L-Proline + NADP+ <=> (S)-1-Pyrroline-5-carboxylate + NADPH + H+ (R01251, EC 1.5.1.2). Catalysed by pyrroline-5-carboxylate reductase: MSSAC_3957.
Phosphatidylserine <=> Phosphatidylethanolamine. Phosphatidylserine <=> Phosphatidylethanolamine + CO2 (R02055, EC 4.1.1.65). Catalysed by phosphatidylserine decarboxylase: MSSAC_0093, MSSAC_2848.
ADP <=> ATP. ATP + NDP <=> ADP + Nucleoside triphosphate (R00331, EC 2.7.4.6). Catalysed by nucleoside-diphosphate kinase: MSSAC_2086.
L-Glutamate 5-semialdehyde <=> L-Glutamyl 5-phosphate. L-Glutamate 5-semialdehyde + Orthophosphate + NADP+ <=> L-Glutamyl 5-phosphate + NADPH + H+ (R03313, EC 1.2.1.41). Catalysed by glutamate-5-semialdehyde dehydrogenase: MSSAC_3959.
N-Acetyl-L-glutamate 5-semialdehyde <=> N-Acetyl-L-glutamate 5-phosphate. N-Acetyl-L-glutamate 5-semialdehyde + Orthophosphate + NADP+ <=> N-Acetyl-L-glutamate 5-phosphate + NADPH + H+ (R03443, EC 1.2.1.38). Catalysed by N-acetyl-gamma-glutamyl-phosphate reductase: MSSAC_3160.
L-Ornithine <=> Putrescine. L-Ornithine <=> Putrescine + CO2 (R00670, EC 4.1.1.17). Catalysed by ornithine decarboxylase: MSSAC_2719.
D-Fructose 1,6-bisphosphate <=> Glycerone phosphate + D-Glyceraldehyde 3-phosphate (R01068, EC 4.1.2.13). Catalysed by fructose-bisphosphate aldolase / 6-deoxy-5-ketofructose 1-phosphate synthase: MSSAC_1781, MSSAC_3626; fructose-bisphosphate aldolase / 2-amino-3,7-dideoxy-D-threo-hept-6-ulosonate synthase: MSSAC_0062, MSSAC_0390.
D-Glyceraldehyde 3-phosphate <=> Glycerone phosphate (R01015, EC 5.3.1.1). Catalysed by triosephosphate isomerase (TIM): MSSAC_0047.
D-Glyceraldehyde 3-phosphate <=> 3-Phospho-D-glyceroyl phosphate. D-Glyceraldehyde 3-phosphate + Orthophosphate + NAD+ <=> 3-Phospho-D-glyceroyl phosphate + NADH + H+ (R01061, EC 1.2.1.59). Catalysed by glyceraldehyde-3-phosphate dehydrogenase (NAD(P)+) (phosphorylating): MSSAC_2557, MSSAC_3452.
D-Glyceraldehyde 3-phosphate <=> 3-Phospho-D-glyceroyl phosphate. D-Glyceraldehyde 3-phosphate + Orthophosphate + NADP+ <=> 3-Phospho-D-glyceroyl phosphate + NADPH + H+ (R01063, EC 1.2.1.59). Catalysed by glyceraldehyde-3-phosphate dehydrogenase (NAD(P)+) (phosphorylating): MSSAC_2557, MSSAC_3452.
D-Ribose 5-phosphate <=> 5-Phospho-alpha-D-ribose 1-diphosphate. ATP + D-Ribose 5-phosphate <=> AMP + 5-Phospho-alpha-D-ribose 1-diphosphate (R01049, EC 2.7.6.1). Catalysed by ribose-phosphate pyrophosphokinase: MSSAC_1261.
D-Ribose 5-phosphate <=> D-Ribulose 5-phosphate (R01056, EC 5.3.1.6). Catalysed by ribose 5-phosphate isomerase A: MSSAC_1525.
D-Fructose 6-phosphate <=> D-Fructose 1,6-bisphosphate. D-Fructose 1,6-bisphosphate + H2O <=> D-Fructose 6-phosphate + Orthophosphate (R00762, EC 3.1.3.11). Catalysed by fructose-1,6-bisphosphatase II: MSSAC_1242.
D-Fructose 1,6-bisphosphate <=> 6-Deoxy-5-ketofructose 1-phosphate. Methylglyoxal + D-Fructose 1,6-bisphosphate <=> D-Glyceraldehyde 3-phosphate + 6-Deoxy-5-ketofructose 1-phosphate (R10049, EC 2.2.1.11). Catalysed by fructose-bisphosphate aldolase / 6-deoxy-5-ketofructose 1-phosphate synthase: MSSAC_1781, MSSAC_3626.
L-Aspartate 4-semialdehyde + 6-Deoxy-5-ketofructose 1-phosphate <=> 2-Amino-3,7-dideoxy-D-threo-hept-6-ulosonic acid. L-Aspartate 4-semialdehyde + 6-Deoxy-5-ketofructose 1-phosphate <=> 2-Amino-3,7-dideoxy-D-threo-hept-6-ulosonic acid + Hydroxypyruvaldehyde phosphate (R08568, EC 2.2.1.10). Catalysed by fructose-bisphosphate aldolase / 2-amino-3,7-dideoxy-D-threo-hept-6-ulosonate synthase: MSSAC_0062, MSSAC_0390.
2-Amino-3,7-dideoxy-D-threo-hept-6-ulosonic acid <=> 3-Dehydroquinate. 2-Amino-3,7-dideoxy-D-threo-hept-6-ulosonic acid + H2O + NAD+ <=> 3-Dehydroquinate + Ammonia + NADH + H+ (R08569, EC 1.4.1.24). Catalysed by 3-dehydroquinate synthase II: MSSAC_0061.
D-Fructose 6-phosphate <=> D-Fructose 1,6-bisphosphate. ADP + D-Fructose 6-phosphate <=> AMP + D-Fructose 1,6-bisphosphate (R05805, EC 2.7.1.146). Catalysed by ADP-dependent phosphofructokinase/glucokinase: MSSAC_3156, MSSAC_3157.
Sirohydrochlorin <=> Nickel-sirohydrochlorin. Sirohydrochlorin + Nickel(2+) <=> Nickel-sirohydrochlorin + 2 H+ (R11626, EC 4.99.1.11). Catalysed by sirohydrochlorin cobalto/nickelchelatase: MSSAC_1168, MSSAC_1225.
Nickel-sirohydrochlorin <=> Nickel-sirohydrochlorin a,c-diamide. Nickel-sirohydrochlorin + 2 ATP + 2 L-Glutamine + 2 H2O <=> Nickel-sirohydrochlorin a,c-diamide + 2 ADP + 2 L-Glutamate + 2 Orthophosphate (R11627, EC 6.3.5.12). Catalysed by Ni-sirohydrochlorin a,c-diamide synthase: MSSAC_1229.
Nickel-sirohydrochlorin a,c-diamide <=> 15,17(3)-Seco-F430-17(3)-acid. ATP + Nickel-sirohydrochlorin a,c-diamide + 3 Reduced acceptor + H2O <=> ADP + Orthophosphate + 15,17(3)-Seco-F430-17(3)-acid + 3 Acceptor (R11628, EC 6.3.3.7). Catalysed by Ni-sirohydrochlorin a,c-diamide reductive cyclase subunit CfbC: MSSAC_1228; Ni-sirohydrochlorin a,c-diamide reductive cyclase subunit CfbD: MSSAC_1227.
15,17(3)-Seco-F430-17(3)-acid <=> Coenzyme F430. 15,17(3)-Seco-F430-17(3)-acid + ATP <=> Coenzyme F430 + ADP + Orthophosphate (R11629, EC 6.4.1.9). Catalysed by coenzyme F430 synthetase: MSSAC_1226.
Indole <=> L-Tryptophan. L-Serine + Indole <=> L-Tryptophan + H2O (R00674, EC 4.2.1.20). Catalysed by tryptophan synthase alpha chain: MSSAC_1333; tryptophan synthase beta chain: MSSAC_1334; tryptophan synthase beta chain: MSSAC_3238.
L-Arginine <=> L-Citrulline. L-Arginine + H2O <=> L-Citrulline + Ammonia (R00552, EC 3.5.3.6). Catalysed by arginine deiminase: MSSAC_0731.
L-Arginine <=> Agmatine. L-Arginine <=> Agmatine + CO2 (R00566, EC 4.1.1.19). Catalysed by arginine decarboxylase: MSSAC_3072, MSSAC_3272.
Agmatine <=> Putrescine. Agmatine + H2O <=> Putrescine + Urea (R01157, EC 3.5.3.11). Catalysed by agmatinase: MSSAC_3720.
Prephenate <=> 3-(4-Hydroxyphenyl)pyruvate. Prephenate + NAD+ <=> 3-(4-Hydroxyphenyl)pyruvate + CO2 + NADH + H+ (R01728, EC 1.3.1.12). Catalysed by prephenate dehydrogenase: MSSAC_0058.
Isocitrate <=> 2-Oxoglutarate. Isocitrate + NAD+ <=> 2-Oxoglutarate + CO2 + NADH + H+ (R00709, EC 1.1.1.41). Catalysed by isocitrate dehydrogenase (NAD+): MSSAC_3819.
(S)-Malate <=> Fumarate. (S)-Malate <=> Fumarate + H2O (R01082, EC 4.2.1.2). Catalysed by fumarate hydratase subunit alpha: MSSAC_1705; fumarate hydratase subunit beta: MSSAC_1704.
D-Glucose 1-phosphate <=> alpha-D-Glucose 6-phosphate (R00959, EC 5.4.2.2). Catalysed by phosphomannomutase / phosphoglucomutase: MSSAC_0227, MSSAC_1780.
alpha-D-Glucose 6-phosphate <=> beta-D-Glucose 6-phosphate (R02739, EC 5.3.1.9). Catalysed by glucose-6-phosphate isomerase, archaeal: MSSAC_0759.
alpha-D-Glucose 6-phosphate <=> beta-D-Fructose 6-phosphate (R02740, EC 5.3.1.9). Catalysed by glucose-6-phosphate isomerase, archaeal: MSSAC_0759.
alpha-D-Glucose 6-phosphate <=> D-Fructose 6-phosphate (R13199, EC 5.3.1.9). Catalysed by glucose-6-phosphate isomerase, archaeal: MSSAC_0759.
D-Glucose 1-phosphate <=> D-Glucose 6-phosphate (R08639, EC 5.4.2.2). Catalysed by phosphomannomutase / phosphoglucomutase: MSSAC_0227, MSSAC_1780.
D-Glucose 6-phosphate <=> D-Fructose 6-phosphate (R00771, EC 5.3.1.9). Catalysed by glucose-6-phosphate isomerase, archaeal: MSSAC_0759.
D-Glucose 6-phosphate <=> 1D-myo-Inositol 3-phosphate (R07324, EC 5.5.1.4). Catalysed by myo-inositol-1-phosphate synthase: MSSAC_2274, MSSAC_4383.
1D-myo-Inositol 3-phosphate <=> myo-Inositol. 1D-myo-Inositol 3-phosphate + H2O <=> myo-Inositol + Orthophosphate (R01187, EC 3.1.3.25). Catalysed by myo-inositol-1(or 4)-monophosphatase: MSSAC_2555.
Starch <=> D-Glucose 1-phosphate. Starch + Orthophosphate <=> Amylose + D-Glucose 1-phosphate (R02111, EC 2.4.1.1). Catalysed by glycogen phosphorylase: MSSAC_1665, MSSAC_2496.
Starch <=> Maltose + Dextrin. Starch <=> Dextrin + Maltose (R02112, EC 3.2.1.1). Catalysed by alpha-amylase: MSSAC_3788; maltose alpha-D-glucosyltransferase / alpha-amylase: MSSAC_0246; alpha-amylase: MSSAC_3787.
Maltodextrin <=> Maltose. Maltodextrin + H2O <=> Maltose (R11262, EC 3.2.1.1). Catalysed by alpha-amylase: MSSAC_3788; maltose alpha-D-glucosyltransferase / alpha-amylase: MSSAC_0246; alpha-amylase: MSSAC_3787.
L-Homoserine <=> O-Succinyl-L-homoserine. Succinyl-CoA + L-Homoserine <=> CoA + O-Succinyl-L-homoserine (R01777, EC 2.3.1.46). Catalysed by homoserine O-acetyltransferase/O-succinyltransferase: MSSAC_1888.
AMP <=> ADP. ATP + AMP <=> 2 ADP (R00127, EC 2.7.4.3). Catalysed by adenylate kinase: MSSAC_3399; adenylate kinase: MSSAC_3540.
IMP <=> 1-(5'-Phosphoribosyl)-5-formamido-4-imidazolecarboxamide. IMP + H2O <=> 1-(5'-Phosphoribosyl)-5-formamido-4-imidazolecarboxamide (R01127, EC 3.5.4.10). Catalysed by phosphoribosylaminoimidazolecarboxamide formyltransferase / IMP cyclohydrolase: MSSAC_3747.
Xanthosine 5'-phosphate <=> Xanthosine. Xanthosine 5'-phosphate + H2O <=> Xanthosine + Orthophosphate (R02719, EC 3.1.3.5). Catalysed by 5'/3'-nucleotidase: MSSAC_0082.
L-Asparagine <=> L-Aspartate. ATP + L-Aspartate + L-Glutamine + H2O <=> AMP + Diphosphate + L-Asparagine + L-Glutamate (R00578, EC 6.3.5.4). Catalysed by asparagine synthase (glutamine-hydrolysing): MSSAC_2201.
5-Phosphoribosylamine <=> 5-Phospho-alpha-D-ribose 1-diphosphate. 5-Phosphoribosylamine + Diphosphate + L-Glutamate <=> L-Glutamine + 5-Phospho-alpha-D-ribose 1-diphosphate + H2O (R01072, EC 2.4.2.14). Catalysed by amidophosphoribosyltransferase: MSSAC_3243.
L-Leucine <=> 4-Methyl-2-oxopentanoate. L-Leucine + 2-Oxoglutarate <=> 4-Methyl-2-oxopentanoate + L-Glutamate (R01090, EC 2.6.1.42). Catalysed by branched-chain amino acid aminotransferase: MSSAC_4042.
beta-D-Glucose <=> beta-D-Glucose 6-phosphate. beta-D-Glucose + ADP <=> beta-D-Glucose 6-phosphate + AMP (R09086, EC 2.7.1.147). Catalysed by ADP-dependent phosphofructokinase/glucokinase: MSSAC_3156, MSSAC_3157.
Homoisocitrate <=> 2-Oxoadipate. Homoisocitrate + NAD+ <=> 2-Oxoadipate + CO2 + NADH + H+ (R01934, EC 1.1.1.87). Catalysed by methanogen homoisocitrate dehydrogenase: MSSAC_3556.
N-Acetylornithine <=> N-Acetyl-L-glutamate 5-semialdehyde. N-Acetylornithine + 2-Oxoglutarate <=> N-Acetyl-L-glutamate 5-semialdehyde + L-Glutamate (R02283, EC 2.6.1.11). Catalysed by acetylornithine/N-succinyldiaminopimelate aminotransferase: MSSAC_0097, MSSAC_4391.
5-Phosphoribosylamine <=> 5'-Phosphoribosylglycinamide. ATP + 5-Phosphoribosylamine + Glycine <=> ADP + Orthophosphate + 5'-Phosphoribosylglycinamide (R04144, EC 6.3.4.13). Catalysed by phosphoribosylamine---glycine ligase: MSSAC_1614.
5'-Phosphoribosylglycinamide <=> 5'-Phosphoribosyl-N-formylglycinamide. 10-Formyltetrahydrofolate + 5'-Phosphoribosylglycinamide <=> Tetrahydrofolate + 5'-Phosphoribosyl-N-formylglycinamide (R04325, EC 2.1.2.2). Catalysed by phosphoribosylglycinamide formyltransferase 1: MSSAC_0307, MSSAC_3218.
5'-Phosphoribosyl-N-formylglycinamide <=> 2-(Formamido)-N1-(5'-phosphoribosyl)acetamidine. ATP + 5'-Phosphoribosyl-N-formylglycinamide + L-Glutamine + H2O <=> ADP + Orthophosphate + 2-(Formamido)-N1-(5'-phosphoribosyl)acetamidine + L-Glutamate (R04463, EC 6.3.5.3). Catalysed by phosphoribosylformylglycinamidine synthase subunit PurS: MSSAC_2203; phosphoribosylformylglycinamidine synthase subunit PurQ / glutaminase: MSSAC_2204; phosphoribosylformylglycinamidine synthase subunit PurL: MSSAC_3790.
2-(Formamido)-N1-(5'-phosphoribosyl)acetamidine <=> Aminoimidazole ribotide. ATP + 2-(Formamido)-N1-(5'-phosphoribosyl)acetamidine <=> ADP + Orthophosphate + Aminoimidazole ribotide (R04208, EC 6.3.3.1). Catalysed by phosphoribosylformylglycinamidine cyclo-ligase: MSSAC_0108.
5-Carboxyamino-1-(5-phospho-D-ribosyl)imidazole <=> 1-(5-Phospho-D-ribosyl)-5-amino-4-imidazolecarboxylate (R07405, EC 5.4.99.18). Catalysed by 5-(carboxyamino)imidazole ribonucleotide mutase: MSSAC_1383.
1-(5-Phospho-D-ribosyl)-5-amino-4-imidazolecarboxylate <=> 1-(5'-Phosphoribosyl)-5-amino-4-(N-succinocarboxamide)-imidazole. ATP + 1-(5-Phospho-D-ribosyl)-5-amino-4-imidazolecarboxylate + L-Aspartate <=> ADP + Orthophosphate + 1-(5'-Phosphoribosyl)-5-amino-4-(N-succinocarboxamide)-imidazole (R04591, EC 6.3.2.6). Catalysed by phosphoribosylaminoimidazole-succinocarboxamide synthase: MSSAC_3795.
1-(5'-Phosphoribosyl)-5-amino-4-(N-succinocarboxamide)-imidazole <=> 1-(5'-Phosphoribosyl)-5-amino-4-imidazolecarboxamide. 1-(5'-Phosphoribosyl)-5-amino-4-(N-succinocarboxamide)-imidazole <=> Fumarate + 1-(5'-Phosphoribosyl)-5-amino-4-imidazolecarboxamide (R04559, EC 4.3.2.2). Catalysed by adenylosuccinate lyase: MSSAC_3707.
1-(5'-Phosphoribosyl)-5-amino-4-imidazolecarboxamide <=> 1-(5'-Phosphoribosyl)-5-formamido-4-imidazolecarboxamide. 10-Formyltetrahydrofolate + 1-(5'-Phosphoribosyl)-5-amino-4-imidazolecarboxamide <=> Tetrahydrofolate + 1-(5'-Phosphoribosyl)-5-formamido-4-imidazolecarboxamide (R04560, EC 2.1.2.3). Catalysed by phosphoribosylaminoimidazolecarboxamide formyltransferase / IMP cyclohydrolase: MSSAC_3747.
1-(5'-Phosphoribosyl)-5-amino-4-imidazolecarboxamide <=> 1-(5'-Phosphoribosyl)-5-formamido-4-imidazolecarboxamide. Formate + ATP + 1-(5'-Phosphoribosyl)-5-amino-4-imidazolecarboxamide <=> ADP + Orthophosphate + 1-(5'-Phosphoribosyl)-5-formamido-4-imidazolecarboxamide (R06975, EC 6.3.4.23). Catalysed by 5-formaminoimidazole-4-carboxamide-1-(beta)-D-ribofuranosyl 5'-monophosphate synthetase: MSSAC_0179, MSSAC_3519.
Homoisocitrate <=> (Z)-But-1-ene-1,2,4-tricarboxylate. Homoisocitrate <=> (Z)-But-1-ene-1,2,4-tricarboxylate + H2O (R04371, EC 4.2.1.114). Catalysed by methanogen homoaconitase large subunit: MSSAC_2956; methanogen homoaconitase small subunit: MSSAC_3368, MSSAC_3559.
alpha-D-Glucose <=> alpha-D-Glucose 6-phosphate. alpha-D-Glucose + ADP <=> alpha-D-Glucose 6-phosphate + AMP (R09085, EC 2.7.1.147). Catalysed by ADP-dependent phosphofructokinase/glucokinase: MSSAC_3156, MSSAC_3157.
UDP-glucose <=> D-Glucose 1-phosphate. UTP + D-Glucose 1-phosphate <=> Diphosphate + UDP-glucose (R00289, EC 2.7.7.9). Catalysed by UTP--glucose-1-phosphate uridylyltransferase: MSSAC_4134.
D-Fructose <=> D-Fructose 6-phosphate. ATP + D-Fructose <=> ADP + D-Fructose 6-phosphate (R00760, EC 2.7.1.4). Catalysed by fructokinase: MSSAC_2149.

[Other genes on the map]
MSSAC_0536: Pyruvate,phosphate dikinase [K01006; EC 2.7.9.1]

[Modules complete in this genome]
Valine/isoleucine biosynthesis, pyruvate => valine / 2-oxobutanoate => isoleucine (M00019)
Cysteine biosynthesis, serine => cysteine (M00021)
Tryptophan biosynthesis, chorismate => tryptophan (M00023)
C10-C20 isoprenoid biosynthesis, bacteria (M00364)
C10-C20 isoprenoid biosynthesis, archaea (M00365)
Leucine biosynthesis, 2-oxoisovalerate => 2-oxoisocaproate (M00432)
C5 isoprenoid biosynthesis, mevalonate pathway, archaea (M00849)
Heme biosynthesis, archaea, siroheme => heme (M00847)
dTDP-L-Rha biosynthesis, Glc-1P => dTDP-L-Rha (M00793)
